Pyrimidine metabolism in Lactobacillus amylovorus (strain GRL 1118)
Subsystem of Path2Models BMID000000142174, a genome-scale metabolic model of Lactobacillus amylovorus (strain GRL 1118). It holds 50 reactions and 40 genes.
The model assigns no subsystems; reactions are grouped by the KEGG pathway of their KEGG reaction, so a group may be only a fragment of its pathway. Arrows are two-way because the pipeline did not curate directions.

1. ATP:UMP phosphotransferase (MNXR56029_i), EC 2.7.4.14, 2.7.4.22, 2.7.4.25, 2.7.4.4
   UDP + ADP ⇌ ATP + UMP(2-)  (intracellular)
   Genes: pyrH or cmk
   KEGG R00158

2. UMP:diphosphate phospho-alpha-D-ribosyltransferase (MNXR56037_i), EC 2.4.2.9
   uracil + 5-phosphoribosyl diphosphate ⇌ diphosphate(3-) + UMP(2-)  (intracellular)
   Genes: pyrR or upp or pyrR
   KEGG R00966

3. Orotidine-5'-phosphate:diphosphate phospho-alpha-D-ribosyl-transferase (MNXR55810_i), EC 2.4.2.10
   orotate + 5-phosphoribosyl diphosphate ⇌ diphosphate(3-) + orotidine 5'-phosphate(3-)  (intracellular)
   Genes: pyrE
   KEGG R01870

4. orotidine-5'-phosphate carboxy-lyase (UMP-forming) (MNXR3967_i), EC 4.1.1.23
   H(+) + orotidine 5'-phosphate(3-) ⇌ CO(2) + UMP(2-)  (intracellular)
   Genes: pyrF
   KEGG R00965

5. ATP:uridine 5'-phosphotransferase (MNXR5306_i), EC 2.7.1.48
   H(+) + ADP + UMP(2-) ⇌ uridine + ATP  (intracellular)
   Genes: udk
   KEGG R00964

6. UTP:uridine 5'-phosphotransferase (MNXR59210_i), EC 2.7.1.48
   2 H(+) + UDP + UMP(2-) ⇌ UTP (3-) + uridine  (intracellular)
   Genes: udk
   KEGG R00967

7. GTP:uridine 5'-phosphotransferase (MNXR56043_i), EC 2.7.1.48
   H(+) + uridine + GTP ⇌ H(+) + GDP(2-) + UMP(2-)  (intracellular)
   Genes: udk
   KEGG R00968

8. GTP:cytidine 5'-phosphotransferase (MNXR55181_i), EC 2.7.1.-, 2.7.1.48
   H(+) + cytidine + GTP ⇌ H(+) + GDP(2-) + CMP  (intracellular)
   Genes: udk
   KEGG R00517

9. ITP:uridine 5'-phosphotransferase (MNXR56044_i), EC 2.7.1.48
   2 H(+) + UMP(2-) + IDP ⇌ uridine + ITP(3-)  (intracellular)
   Genes: udk
   KEGG R00970

10. ITP:cytidine 5'-phosphotransferase (MNXR59209_i), EC 2.7.1.48
   2 H(+) + CMP + IDP ⇌ cytidine + ITP(3-)  (intracellular)
   Genes: udk
   KEGG R00962

11. ATP:cytidine 5'-phosphotransferase (MNXR1376_i), EC 2.7.1.-, 2.7.1.48, 2.7.1.76
   H(+) + CMP + ADP ⇌ ATP + cytidine  (intracellular)
   Genes: udk
   KEGG R00513

12. UTP:cytidine 5'-phosphotransferase (MNXR59163_i), EC 2.7.1.48
   2 H(+) + UDP + CMP ⇌ UTP (3-) + cytidine  (intracellular)
   Genes: udk
   KEGG R00516

13. dATP:cytidine 5'-phosphotransferase (MNXR59265_i), EC 2.7.1.48
   H(+) + CMP + dADP ⇌ dATP + cytidine  (intracellular)
   Genes: udk
   KEGG R01548

14. dGTP:cytidine 5'-phosphotransferase (MNXR59318_i), EC 2.7.1.48
   2 H(+) + CMP + dGDP ⇌ cytidine + dGTP(3-)  (intracellular)
   Genes: udk
   KEGG R02091

15. dTTP:cytidine 5'-phosphotransferase (MNXR59319_i), EC 2.7.1.48
   2 H(+) + dTDP + CMP ⇌ cytidine + dTTP(3-)  (intracellular)
   Genes: udk
   KEGG R02096

16. dCTP:cytidine 5'-phosphotransferase (MNXR59359_i), EC 2.7.1.48
   2 H(+) + CMP + dCDP ⇌ cytidine + dCTP(3-)  (intracellular)
   Genes: udk
   KEGG R02371

17. dUTP:cytidine 5'-phosphotransferase (MNXR59360_i), EC 2.7.1.48
   2 H(+) + CMP + dUDP ⇌ cytidine + dUTP(3-)  (intracellular)
   Genes: udk
   KEGG R02372

18. dUTP:uridine 5'-phosphotransferase (MNXR59355_i), EC 2.7.1.48
   2 H(+) + dUDP + UMP(2-) ⇌ uridine + dUTP(3-)  (intracellular)
   Genes: udk
   KEGG R02332

19. 2'-Deoxyuridine 5'-triphosphate:oxydized-thioredoxin 2'-oxidoreductase (MNXR4651_i), EC 1.17.4.2
   thioredoxin disulfide + H2O + dUTP(3-) ⇌ UTP (3-) + thioredoxin  (intracellular)
   Genes: nrdJ or nrdD
   KEGG R02023

20. NADPH:oxidized-thioredoxin oxidoreductase (MNXR5117_i), EC 1.6.4.5, 1.8.1.9
   H(+) + thioredoxin disulfide + NADPH ⇌ thioredoxin + NADP(+)  (intracellular)
   Genes: LAB52_RS02140 or trxB
   KEGG R02016

21. 2'-Deoxyuridine 5'-triphosphate:oxydized-thioredoxin 2'-oxidoreductase (MNXR4649_i), EC 1.17.4.2
   thioredoxin + CTP(3-) ⇌ thioredoxin disulfide + H2O + dCTP(3-)  (intracellular)
   Genes: nrdJ or nrdD
   KEGG R02022

22. dCTP:uridine 5'-phosphotransferase (MNXR59354_i), EC 2.7.1.48
   2 H(+) + dCDP + UMP(2-) ⇌ uridine + dCTP(3-)  (intracellular)
   Genes: udk
   KEGG R02327

23. Deoxycytidine triphosphate:DNA deoxynucleotidyltransferase (DNA-directed) (MNXR14584_i), EC 2.7.7.7
   diphosphate(3-) + DNA ⇌ dCTP(3-) + DNA  (intracellular)
   Genes: dnaN or dnaX or LAB52_RS01845 or LAB52_RS03635 or holA or LAB52_RS04830 or LAB52_RS06375 or polA or LAB52_RS08130
   KEGG R00377

24. deoxythymidine triphosphate:DNA deoxynucleotidyltransferase (DNA-directed) (MNXR14585_i), EC 2.7.7.7
   diphosphate(3-) + DNA ⇌ dTTP(3-) + DNA  (intracellular)
   Genes: dnaN or dnaX or LAB52_RS01845 or LAB52_RS03635 or holA or LAB52_RS04830 or LAB52_RS06375 or polA or LAB52_RS08130
   KEGG R00378

25. dTTP:uridine 5'-phosphotransferase (MNXR59320_i), EC 2.7.1.48
   2 H(+) + dTDP + UMP(2-) ⇌ uridine + dTTP(3-)  (intracellular)
   Genes: udk
   KEGG R02097

26. dATP:uridine 5'-phosphotransferase (MNXR59266_i), EC 2.7.1.48
   H(+) + dADP + UMP(2-) ⇌ dATP + uridine  (intracellular)
   Genes: udk
   KEGG R01549

27. dGTP:uridine 5'-phosphotransferase (MNXR59295_i), EC 2.7.1.48
   2 H(+) + dGDP + UMP(2-) ⇌ uridine + dGTP(3-)  (intracellular)
   Genes: udk
   KEGG R01880

28. UTP:RNA uridylyltransferase (MNXR59158_i), EC 2.7.7.48, 2.7.7.52, 2.7.7.6
   diphosphate(3-) + A 3'-phosphopolynucleotide ⇌ UTP (3-) + A 3'-phosphopolynucleotide  (intracellular)
   Genes: rpoE or rpoB or rpoC or LAB52_RS01560 or rpoZ
   KEGG R00443

29. CTP:RNA cytidylyltransferase (DNA-directed) (MNXR59157_i), EC 2.7.7.48, 2.7.7.6
   A 3'-phosphopolynucleotide + CTP(3-) ⇌ diphosphate(3-) + A 3'-phosphopolynucleotide  (intracellular)
   Genes: rpoE or rpoB or rpoC or LAB52_RS01560 or rpoZ
   KEGG R00442

30. dUTP nucleotidohydrolase (MNXR1816_i), EC 3.6.1.19, 3.6.1.23
   H2O + dUTP(3-) ⇌ H(+) + diphosphate(3-) + dUMP  (intracellular)
   Genes: LAB52_RS01665 or LAB52_RS02065
   KEGG R02100

31. dCMP aminohydrolase (MNXR1461_i), EC 3.5.4.12, 3.5.4.14
   H(+) + H2O + dCMP(2-) ⇌ NH4(+) + dUMP  (intracellular)
   Genes: LAB52_RS01070
   KEGG R01663

32. ATP:dUMP phosphotransferase (MNXR56041_i), EC 2.7.4.14, 2.7.4.22, 2.7.4.25, 2.7.4.4, 2.7.4.9, 2.7.4.-
   dUDP + ADP ⇌ dUMP + ATP  (intracellular)
   Genes: tmk
   KEGG R02098

33. ATP:deoxyuridine 5'-phosphotransferase (MNXR1812_i), EC 2.7.1.21, 2.7.1.76
   H(+) + dUMP + ADP ⇌ ATP + 2'-deoxyuridine  (intracellular)
   Genes: LAB52_RS03910
   KEGG R02099

34. 5,10-Methylenetetrahydrofolate:dUMP C-methyltransferase (MNXR5095_i), EC 2.1.1.45
   (6R)-5,10-methylenetetrahydrofolate + dUMP ⇌ dTMP + dihydrofolate(2-)  (intracellular)
   Genes: LAB52_RS04560
   KEGG R02101

35. ATP:dTMP phosphotransferase (MNXR55303_i), EC 2.7.4.12, 2.7.4.9
   dTDP + ADP ⇌ dTMP + ATP  (intracellular)
   Genes: tmk
   KEGG R02094

36. ATP:thymidine 5'-phosphotransferase (MNXR5091_i), EC 2.7.1.21
   H(+) + dTMP + ADP ⇌ ATP + thymidine  (intracellular)
   Genes: LAB52_RS03910
   KEGG R01567

37. UTP:ammonia ligase (ADP-forming) (MNXR1317_i), EC 6.3.4.2
   2 H(+) + CTP(3-) + ADP + phosphate ⇌ UTP (3-) + NH4(+) + ATP  (intracellular)
   Genes: LAB52_RS01175
   KEGG R00571

38. UTP:L-glutamine amido-ligase (ADP-forming) (MNXR32700_i), EC 6.3.4.2
   2 H(+) + CTP(3-) + ADP + L-glutamate + phosphate ⇌ UTP (3-) + H2O + ATP + L-glutamine zwitterion  (intracellular)
   Genes: LAB52_RS01175
   KEGG R00573

39. hydrogen-carbonate:L-glutamine amido-ligase (ADP-forming, carbamate-phosphorylating) (MNXR33037_i), EC 6.3.5.5
   H2O + 2 ATP + L-glutamine zwitterion + bicarbonate ⇌ 2 H(+) + carbamoyl phosphate(2-) + 2 ADP + L-glutamate + phosphate  (intracellular)
   Genes: LAB52_RS05830 or LAB52_RS05835 or carB or LAB52_RS06910
   KEGG R00575

40. carbamoyl-phosphate:L-aspartate carbamoyltransferase (MNXR856_i), EC 2.1.3.2
   H(+) + N-carbamoyl-L-aspartate(2-) + phosphate ⇌ carbamoyl phosphate(2-) + L-aspartate(1-)  (intracellular)
   Genes: LAB52_RS06920
   KEGG R01397

41. Uridine triphosphate pyrophosphohydrolase (MNXR3903_i), EC 3.1.3.31, 3.1.4.1, 3.6.1.19, 3.6.1.23, 3.6.1.8, 3.6.1.9
   H(+) + diphosphate(3-) + UMP(2-) ⇌ UTP (3-) + H2O  (intracellular)
   Genes: LAB52_RS02065
   KEGG R00662

42. (S)-dihydroorotate:fumarate oxidoreductase (MNXR9364_i), EC 1.3.98.1
   orotate + succinate(2-) ⇌ (S)-dihydroorotate + fumarate(2-)  (intracellular)
   Genes: LAB52_RS06930
   KEGG R01867

43. (S)-dihydroorotate amidohydrolase (MNXR1576_i), EC 3.5.2.3
   H2O + (S)-dihydroorotate ⇌ H(+) + N-carbamoyl-L-aspartate(2-)  (intracellular)
   Genes: LAB52_RS06915
   KEGG R01993

44. (S)-dihydroorotate:quinone oxidoreductase (MNXR59294_i), EC 1.3.5.2
   orotate + a quinol ⇌ a quinone + (S)-dihydroorotate  (intracellular)
   Genes: LAB52_RS06930
   KEGG R01868

45. (S)-dihydroorotate:NAD+ oxidoreductase (MNXR5700_i), EC 1.3.1.14, 1.3.3.2, 1.3.99.11
   H(+) + NADH(2-) + orotate ⇌ (S)-dihydroorotate + NAD(+)  (intracellular)
   Genes: LAB52_RS06930
   KEGG R01869

46. ATP:CMP phosphotransferase (MNXR55182_i), EC 2.7.4.14, 2.7.4.25, 2.7.4.3
   CDP + ADP ⇌ ATP + CMP  (intracellular)
   Genes: cmk
   KEGG R00512

47. ATP:dCMP phosphotransferase (MNXR55188_i), EC 2.7.4.14, 2.7.4.25, 2.7.4.-
   dCDP + ADP ⇌ dCMP(2-) + ATP  (intracellular)
   Genes: cmk
   KEGG R01665

48. dCDP nucleotidohydrolase (MNXR55753_i), EC 3.6.1.12, 3.6.1.15, 3.6.1.19, 3.6.1.6, 3.6.1.9
   H2O + dCDP ⇌ H(+) + dCMP(2-) + phosphate  (intracellular)
   Genes: cmk
   KEGG R01667

49. 2',3'-Cyclic UMP 3'-nucleotidohydrolase (MNXR34_i), EC 3.1.4.16
   H2O + 2',3'-cyclic UMP ⇌ H(+) + 3'-UMP  (intracellular)
   Genes: LAB52_RS04820
   KEGG R03538

50. 2',3'-Cyclic CMP 3'-nucleotidohydrolase (MNXR35_i), EC 3.1.4.16
   H2O + 2',3'-cyclic CMP ⇌ H(+) + 3'-CMP  (intracellular)
   Genes: LAB52_RS04820
   KEGG R03929